Valine, leucine and isoleucine biosynthesis in an organism or community that the file does not name
Subsystem of Model Exported from COBRA Toolbox (emilpaulitz/PCM), a genome-scale metabolic model of an organism or community that the file does not name. It holds 36 reactions and 12 genes.

1. L-threonine ammonia-lyase (2-oxobutanoate-forming), EC 4.3.1.19
   L-Threonine → 2-Oxobutanoate + Ammonia  (chloroplast)
   Genes: ATAre_2_3G18800

2. (2R,3S)-3-methylmalate:NAD+ oxidoreductase
   NADH + 2 H+, proton + 2-Oxobutanoate + CO2, carbon dioxide → D-erythro-3-Methylmalate + NAD+  (chloroplast)
   Genes: ATAre_2_1G72210

3. (2R,3S)-3-methylmalate:NAD+ oxidoreductase (reversible)
   D-erythro-3-Methylmalate + NAD+ → NADH + 2 H+, proton + 2-Oxobutanoate + CO2, carbon dioxide  (chloroplast)
   Genes: ATAre_2_1G72210

4. AL synthase, EC 2.2.1.6, 1.2.4.1
   Pyruvate + ThPP, Thiamine pyrophosphate + H+, proton → 2-(alpha-Hydroxyethyl)thiamine diphosphate + CO2, carbon dioxide  (chloroplast)
   Genes: ATAre_2_3G43920

5. (S)-2-Acetolactate pyruvate-lyase (carboxylating) (reversible), EC 2.2.1.6
   Pyruvate + 2-(alpha-Hydroxyethyl)thiamine diphosphate → ThPP, Thiamine pyrophosphate + 2-Acetolactate  (chloroplast)
   Genes: ATAre_2_3G43920

6. (S)-2-Acetolactate pyruvate-lyase (carboxylating), EC 2.2.1.6
   ThPP, Thiamine pyrophosphate + 2-Acetolactate → Pyruvate + 2-(alpha-Hydroxyethyl)thiamine diphosphate  (chloroplast)
   Genes: ATAre_2_3G43920

7. pyruvate:pyruvate acetaldehydetransferase (decarboxylating);, EC 2.2.1.6
   2 Pyruvate + H+, proton → 2-Acetolactate + CO2, carbon dioxide  (chloroplast)
   Genes: ATAre_2_3G43920

8. rxn05109
   H2O, water + Pyruvate + [FA0705] CoA 2:0 [Acetyl coenzyme A] + H+, proton → (R)-2-Methylmalate + CoA  (chloroplast)
   Note: Evidence and GPR from Uniprot or BRENDA

9. (R)-2-methylmalate hydro-lyase (2-methylmaleate-forming)
   (R)-2-Methylmalate → H2O, water + 2-Methylmaleate  (chloroplast)
   Genes: ATAre_2_4G20510
   Note: Evidence and GPR from Uniprot or BRENDA

10. acetyl-CoA:3-methyl-2-oxobutanoate C-acetyltransferase (thioester-hydrolysing, carboxymethyl-forming);, EC 2.3.3.13
   H2O, water + [FA0705] CoA 2:0 [Acetyl coenzyme A] + 3-Methyl-2-oxobutanoate → H+, proton + alpha-Isopropylmalate + CoA  (chloroplast)
   Genes: ATAre_2_1G27050

11. L-Isoleucine:2-oxoglutarate aminotransferase, EC 2.6.1.42
   alpha-Ketoglutarate, 2-Oxoglutarate + H+, proton + L-Isoleucine → Glutamate + (S)-3-Methyl-2-oxopentanoic acid  (chloroplast)
   Genes: ATAre_2_3G45000

12. L-Leucine:2-oxoglutarate aminotransferase (reversible), EC 2.6.1.42
   Glutamate + 4-Methyl-2-oxopentanoate → alpha-Ketoglutarate, 2-Oxoglutarate + L-Leucine  (chloroplast)
   Genes: ATAre_2_3G45000

13. L-Leucine:2-oxoglutarate aminotransferase, EC 2.6.1.42
   alpha-Ketoglutarate, 2-Oxoglutarate + L-Leucine → Glutamate + 4-Methyl-2-oxopentanoate  (chloroplast)
   Genes: ATAre_2_3G45000

14. L-Valine:2-oxoglutarate aminotransferase (reversible), EC 2.6.1.42
   Glutamate + 3-Methyl-2-oxobutanoate → alpha-Ketoglutarate, 2-Oxoglutarate + L-Valine  (chloroplast)
   Genes: ATAre_2_3G45000

15. L-Valine:2-oxoglutarate aminotransferase, EC 2.6.1.42
   alpha-Ketoglutarate, 2-Oxoglutarate + L-Valine → Glutamate + 3-Methyl-2-oxobutanoate  (chloroplast)
   Genes: ATAre_2_3G45000

16. L-Isoleucine:2-oxoglutarate aminotransferase (reversible), EC 2.6.1.42
   Glutamate + (S)-3-Methyl-2-oxopentanoic acid → alpha-Ketoglutarate, 2-Oxoglutarate + H+, proton + L-Isoleucine  (chloroplast)
   Genes: ATAre_2_3G45000

17. 2-Isopropylmalate hydro-lyase, EC 4.2.1.33
   2 H+, proton + alpha-Isopropylmalate → H2O, water + 2-Isopropylmaleate  (chloroplast)
   Genes: ATAre_2_2G41940 and ATAre_2_4G20510

18. acetyl-CoA:3-methyl-2-oxobutanoate C-acetyltransferase (thioester-hydrolysing, carboxymethyl-forming);, EC 2.3.3.13
   H2O, water + [FA0705] CoA 2:0 [Acetyl coenzyme A] + 3-Methyl-2-oxobutanoate → H+, proton + alpha-Isopropylmalate + CoA  (chloroplast)
   Genes: ATAre_2_1G65880

19. 3-Isopropylmalate hydro-lyase, EC 4.2.1.33
   2 H+, proton + (2R,3S)-3-Isopropylmalate → H2O, water + 2-Isopropylmaleate  (chloroplast)
   Genes: ATAre_2_2G41940 and ATAre_2_4G20510

20. acetyl-CoA:3-methyl-2-oxobutanoate C-acetyltransferase (thioester-hydrolysing, carboxymethyl-forming);, EC 2.3.3.13
   H2O, water + [FA0705] CoA 2:0 [Acetyl coenzyme A] + 3-Methyl-2-oxobutanoate → H+, proton + alpha-Isopropylmalate + CoA  (chloroplast)
   Genes: ATAre_2_5G29630

21. (2R,3S)-3-isopropylmalate:NAD+ oxidoreductase, EC 1.1.1.85
   H+, proton + (2R,3S)-3-Isopropylmalate + NAD+ → NADH + (2S)-2-Isopropyl-3-oxosuccinate  (chloroplast)
   Genes: ATAre_2_1G72210

22. 2-Oxo-4-methyl-3-carboxypentanoate decarboxylation, EC 1.1.1.85
   (2S)-2-Isopropyl-3-oxosuccinate → H+, proton + 4-Methyl-2-oxopentanoate + CO2, carbon dioxide  (chloroplast)
   Genes: ATAre_2_1G72210

23. (R)-2,3-Dihydroxy-3-methylbutanoate:NADP+ oxidoreductase (isomerizing) (reversible), EC 1.1.1.86
   NADPH + H+, proton + 3-Hydroxy-3-methyl-2-oxobutanoic acid → NADP+ + (R)-2,3-dihydroxy-3-methylbutanoate  (chloroplast)
   Genes: ATAre_2_3G53560

24. (R)-2,3-Dihydroxy-3-methylbutanoate:NADP+ oxidoreductase (isomerizing), EC 1.1.1.86
   NADP+ + (R)-2,3-dihydroxy-3-methylbutanoate → NADPH + H+, proton + 3-Hydroxy-3-methyl-2-oxobutanoic acid  (chloroplast)
   Genes: ATAre_2_3G53560

25. (R)-2,3-Dihydroxy-3-methylpentanoate:NADP+ oxidoreductase (isomerizing) (reversible), EC 1.1.1.86
   NADPH + H+, proton + (R)-3-Hydroxy-3-methyl-2-oxopentanoate → NADP+ + (R)-2,3-Dihydroxy-3-methylpentanoate  (chloroplast)
   Genes: ATAre_2_3G53560

26. (R)-2,3-Dihydroxy-3-methylpentanoate:NADP+ oxidoreductase (isomerizing), EC 1.1.1.86
   NADP+ + (R)-2,3-Dihydroxy-3-methylpentanoate → NADPH + H+, proton + (R)-3-Hydroxy-3-methyl-2-oxopentanoate  (chloroplast)
   Genes: ATAre_2_3G53560

27. pyruvate:2-oxobutanoate acetaldehydetransferase (decarboxylating), EC 2.2.1.6
   Pyruvate + 2 H+, proton + 2-Oxobutanoate → (S)-2-Aceto-2-hydroxybutanoate + CO2, carbon dioxide  (chloroplast)
   Genes: ATAre_2_3G43920

28. (S)-2-Aceto-2-hydroxybutanoate:NADP+ oxidoreductase (isomerizing), EC 1.1.1.86
   (S)-2-Aceto-2-hydroxybutanoate → (R)-3-Hydroxy-3-methyl-2-oxopentanoate  (chloroplast)
   Genes: ATAre_2_3G53560

29. (S)-2-Aceto-2-hydroxybutanoate:NADP+ oxidoreductase (isomerizing) (reversible), EC 1.1.1.86
   (R)-3-Hydroxy-3-methyl-2-oxopentanoate → (S)-2-Aceto-2-hydroxybutanoate  (chloroplast)
   Genes: ATAre_2_3G53560

30. (R)-2,3-Dihydroxy-3-methylpentanoate hydro-lyase, EC 4.2.1.9
   (R)-2,3-Dihydroxy-3-methylpentanoate → H2O, water + (S)-3-Methyl-2-oxopentanoic acid  (chloroplast)
   Genes: ATAre_2_3G33010

31. acetyl-CoA:3-methyl-2-oxobutanoate C-acetyltransferase (thioester-hydrolysing, carboxymethyl-forming);, EC 2.3.3.13
   H2O, water + [FA0705] CoA 2:0 [Acetyl coenzyme A] + 3-Methyl-2-oxobutanoate → H+, proton + alpha-Isopropylmalate + CoA  (chloroplast)
   Genes: ATAre_2_5G29640

32. 2-methylmaleate hydratase;
   H2O, water + 2-Methylmaleate → D-erythro-3-Methylmalate  (chloroplast)
   Genes: ATAre_2_4G20510
   Note: Evidence and GPR from Uniprot or BRENDA

33. 2-Isopropylmalate hydro-lyase (reversible), EC 4.2.1.33
   H2O, water + 2-Isopropylmaleate → 2 H+, proton + alpha-Isopropylmalate  (chloroplast)
   Genes: ATAre_2_2G41940 and ATAre_2_4G20510

34. 3-Isopropylmalate hydro-lyase (reversible), EC 4.2.1.33
   H2O, water + 2-Isopropylmaleate → 2 H+, proton + (2R,3S)-3-Isopropylmalate  (chloroplast)
   Genes: ATAre_2_2G41940 and ATAre_2_4G20510

35. (R)-2,3-Dihydroxy-3-methylbutanoate hydro-lyase (reversible), EC 4.2.1.9
   H2O, water + 3-Methyl-2-oxobutanoate → (R)-2,3-dihydroxy-3-methylbutanoate  (chloroplast)
   Genes: ATAre_2_3G33010

36. (R)-2,3-Dihydroxy-3-methylbutanoate hydro-lyase, EC 4.2.1.9
   (R)-2,3-dihydroxy-3-methylbutanoate → H2O, water + 3-Methyl-2-oxobutanoate  (chloroplast)
   Genes: ATAre_2_3G33010

Genes: ATAre_2_3G43920, ATAre_2_1G72210, ATAre_2_3G18800, ATAre_2_3G45000, ATAre_2_1G27050, ATAre_2_1G65880, ATAre_2_5G29630, ATAre_2_5G29640, ATAre_2_4G20510, ATAre_2_2G41940, ATAre_2_3G53560, ATAre_2_3G33010